pairedModel_Abiotrophia_defectiva_ATCC_49176_Acidaminococcus_fermentans_DSM_20731 (dwelkie/iJB785-Matlab-2016-PNAS): Aminosugar metabolism
Organism: Abiotrophia defectiva ATCC 49176
28 reactions and 30 genes.

1. Hexosaminidase (Abiotrophia_defectiva_ATCC_49176_AHEXASE3)
   Abiotrophia_defectiva_ATCC_49176_h2o + Abiotrophia_defectiva_ATCC_49176_chtbs <-> 2 Abiotrophia_defectiva_ATCC_49176_acgam  (cytosol)
   Genes: 592010.4.peg.2053

2. N-acetylmannosamine 6-phosphate epimerase (Abiotrophia_defectiva_ATCC_49176_AMANAPEr)
   Abiotrophia_defectiva_ATCC_49176_acmanap <-> Abiotrophia_defectiva_ATCC_49176_acgam6p  (cytosol)
   Genes: 592010.4.peg.606

3. N-acetylglucosamine-6-phosphate deacetylase (Abiotrophia_defectiva_ATCC_49176_AGDC)
   Abiotrophia_defectiva_ATCC_49176_h2o + Abiotrophia_defectiva_ATCC_49176_acgam6p -> Abiotrophia_defectiva_ATCC_49176_ac + Abiotrophia_defectiva_ATCC_49176_gam6p  (cytosol)
   Genes: 592010.4.peg.2925 or 592010.4.peg.1693

4. glucosamine-6-phosphate deaminase (Abiotrophia_defectiva_ATCC_49176_G6PDA)
   Abiotrophia_defectiva_ATCC_49176_h2o + Abiotrophia_defectiva_ATCC_49176_gam6p -> Abiotrophia_defectiva_ATCC_49176_f6p + Abiotrophia_defectiva_ATCC_49176_nh4  (cytosol)
   Genes: 592010.4.peg.1694 or 592010.4.peg.2924

5. glutamine-fructose-6-phosphate transaminase (Abiotrophia_defectiva_ATCC_49176_GF6PTA)
   Abiotrophia_defectiva_ATCC_49176_f6p + Abiotrophia_defectiva_ATCC_49176_gln_L -> Abiotrophia_defectiva_ATCC_49176_gam6p + Abiotrophia_defectiva_ATCC_49176_glu_L  (cytosol)
   Genes: 592010.4.peg.1518 or 592010.4.peg.500

6. UDPgalactopyranose mutase (Abiotrophia_defectiva_ATCC_49176_UDPGALM)
   Abiotrophia_defectiva_ATCC_49176_udpgal -> Abiotrophia_defectiva_ATCC_49176_udpgalfur  (cytosol)
   Genes: 592010.4.peg.1437

7. phosphoacetylglucosamine mutase (Acidaminococcus_fermentans_DSM_20731_ACGAMPM)
   Acidaminococcus_fermentans_DSM_20731_acgam6p <-> Acidaminococcus_fermentans_DSM_20731_acgam1p  (cytosol)
   Genes: g.2555.peg.1452

8. UDP-N-acetylglucosamine diphosphorylase (Acidaminococcus_fermentans_DSM_20731_UAGDP)
   Acidaminococcus_fermentans_DSM_20731_h + Acidaminococcus_fermentans_DSM_20731_acgam1p + Acidaminococcus_fermentans_DSM_20731_utp -> Acidaminococcus_fermentans_DSM_20731_ppi + Acidaminococcus_fermentans_DSM_20731_uacgam  (cytosol)
   Genes: 591001.3.peg.1426

9. UDP-N-acetylglucosamine 2-epimerase (Acidaminococcus_fermentans_DSM_20731_UAG2E)
   Acidaminococcus_fermentans_DSM_20731_uacgam <-> Acidaminococcus_fermentans_DSM_20731_uacmam  (cytosol)
   Genes: g.2555.peg.828

10. beta-1,4-N-acetylmannosaminyltransferase (Acidaminococcus_fermentans_DSM_20731_UACMAMAT)
   Acidaminococcus_fermentans_DSM_20731_unaga + Acidaminococcus_fermentans_DSM_20731_uacmam <-> Acidaminococcus_fermentans_DSM_20731_h + Acidaminococcus_fermentans_DSM_20731_udp + Acidaminococcus_fermentans_DSM_20731_acbdma14gapuc  (cytosol)
   Genes: g.2555.peg.1461

11. UDP-N-acetyl-D-glucosamine 2-epimerase (Hydrolysis) (Acidaminococcus_fermentans_DSM_20731_UAG2EMA)
   Acidaminococcus_fermentans_DSM_20731_h2o + Acidaminococcus_fermentans_DSM_20731_uacgam <-> Acidaminococcus_fermentans_DSM_20731_h + Acidaminococcus_fermentans_DSM_20731_acmana + Acidaminococcus_fermentans_DSM_20731_udp  (cytosol)
   Genes: g.2555.peg.828

12. N-acetyl-D-mannosamine kinase (Acidaminococcus_fermentans_DSM_20731_AMANK)
   Acidaminococcus_fermentans_DSM_20731_atp + Acidaminococcus_fermentans_DSM_20731_acmana -> Acidaminococcus_fermentans_DSM_20731_h + Acidaminococcus_fermentans_DSM_20731_adp + Acidaminococcus_fermentans_DSM_20731_acmanap  (cytosol)
   Genes: g.2555.peg.1398

13. UDP-N-acetylglucosamine 4-epimerase (Acidaminococcus_fermentans_DSM_20731_UAG4E)
   Acidaminococcus_fermentans_DSM_20731_uacgam <-> Acidaminococcus_fermentans_DSM_20731_udpacgal  (cytosol)
   Genes: g.2555.peg.1372 or g.2555.peg.64

14. UDP-N-acetylglucosamine acyltransferase (Acidaminococcus_fermentans_DSM_20731_UAGAAT)
   Acidaminococcus_fermentans_DSM_20731_3hmrsACP + Acidaminococcus_fermentans_DSM_20731_uacgam <-> Acidaminococcus_fermentans_DSM_20731_ACP + Acidaminococcus_fermentans_DSM_20731_u3aga  (cytosol)
   Genes: g.2555.peg.468

15. UDP-N-acetylglucosamine 1-carboxyvinyltransferase (EC 2.5.1.7) (Acidaminococcus_fermentans_DSM_20731_UAGCVT_r)
   Acidaminococcus_fermentans_DSM_20731_uacgam + Acidaminococcus_fermentans_DSM_20731_pep <-> Acidaminococcus_fermentans_DSM_20731_pi + Acidaminococcus_fermentans_DSM_20731_uaccg  (cytosol)
   Genes: g.2555.peg.988

16. CDPglucose 4,6-hydro-lyase (Acidaminococcus_fermentans_DSM_20731_CDPGHL)
   Acidaminococcus_fermentans_DSM_20731_cdpglc -> Acidaminococcus_fermentans_DSM_20731_h2o + Acidaminococcus_fermentans_DSM_20731_cdpddg  (cytosol)
   Genes: g.2555.peg.763

17. N-acetylglucosamine-6-phosphate deacetylase (Acidaminococcus_fermentans_DSM_20731_AGDC)
   Acidaminococcus_fermentans_DSM_20731_h2o + Acidaminococcus_fermentans_DSM_20731_acgam6p -> Acidaminococcus_fermentans_DSM_20731_ac + Acidaminococcus_fermentans_DSM_20731_gam6p  (cytosol)
   Genes: g.2555.peg.738

18. Hexosaminidase (Acidaminococcus_fermentans_DSM_20731_AHEXASE3)
   Acidaminococcus_fermentans_DSM_20731_h2o + Acidaminococcus_fermentans_DSM_20731_chtbs <-> 2 Acidaminococcus_fermentans_DSM_20731_acgam  (cytosol)
   Genes: g.2555.peg.352

19. glutamine-fructose-6-phosphate transaminase (Acidaminococcus_fermentans_DSM_20731_GF6PTA)
   Acidaminococcus_fermentans_DSM_20731_gln_L + Acidaminococcus_fermentans_DSM_20731_f6p -> Acidaminococcus_fermentans_DSM_20731_glu_L + Acidaminococcus_fermentans_DSM_20731_gam6p  (cytosol)
   Genes: 591001.3.peg.955

20. UDPgalactopyranose mutase (Acidaminococcus_fermentans_DSM_20731_UDPGALM)
   Acidaminococcus_fermentans_DSM_20731_udpgal -> Acidaminococcus_fermentans_DSM_20731_udpgalfur  (cytosol)
   Genes: g.2555.peg.1168

21. N-acetylneuraminate synthase (Abiotrophia_defectiva_ATCC_49176_ACNAMS)
   Abiotrophia_defectiva_ATCC_49176_h2o + Abiotrophia_defectiva_ATCC_49176_pep + Abiotrophia_defectiva_ATCC_49176_acmana -> Abiotrophia_defectiva_ATCC_49176_pi + Abiotrophia_defectiva_ATCC_49176_acnam  (cytosol)
   Genes: 592010.4.peg.2997

22. CMP sialic acid synthase (Abiotrophia_defectiva_ATCC_49176_CMPSAS)
   Abiotrophia_defectiva_ATCC_49176_acnam + Abiotrophia_defectiva_ATCC_49176_ctp -> Abiotrophia_defectiva_ATCC_49176_ppi + Abiotrophia_defectiva_ATCC_49176_cmpacna  (cytosol)
   Genes: 592010.4.peg.1101

23. UDP-N-acetylglucosamine 1-carboxyvinyltransferase (EC 2.5.1.7) (Abiotrophia_defectiva_ATCC_49176_UAGCVT_r)
   Abiotrophia_defectiva_ATCC_49176_uacgam + Abiotrophia_defectiva_ATCC_49176_pep <-> Abiotrophia_defectiva_ATCC_49176_pi + Abiotrophia_defectiva_ATCC_49176_uaccg  (cytosol)
   Genes: 592010.4.peg.1849

24. beta-1,4-N-acetylmannosaminyltransferase (Abiotrophia_defectiva_ATCC_49176_UACMAMAT)
   Abiotrophia_defectiva_ATCC_49176_unaga + Abiotrophia_defectiva_ATCC_49176_uacmam <-> Abiotrophia_defectiva_ATCC_49176_h + Abiotrophia_defectiva_ATCC_49176_udp + Abiotrophia_defectiva_ATCC_49176_acbdma14gapuc  (cytosol)

25. UDP-N-acetyl-D-glucosamine 2-epimerase (Hydrolysis) (Abiotrophia_defectiva_ATCC_49176_UAG2EMA)
   Abiotrophia_defectiva_ATCC_49176_h2o + Abiotrophia_defectiva_ATCC_49176_uacgam <-> Abiotrophia_defectiva_ATCC_49176_h + Abiotrophia_defectiva_ATCC_49176_acmana + Abiotrophia_defectiva_ATCC_49176_udp  (cytosol)
   Genes: 592010.4.peg.887 or 592010.4.peg.2998

26. UDP-N-acetylglucosamine diphosphorylase (Abiotrophia_defectiva_ATCC_49176_UAGDP)
   Abiotrophia_defectiva_ATCC_49176_h + Abiotrophia_defectiva_ATCC_49176_utp + Abiotrophia_defectiva_ATCC_49176_acgam1p -> Abiotrophia_defectiva_ATCC_49176_ppi + Abiotrophia_defectiva_ATCC_49176_uacgam  (cytosol)
   Genes: 592010.4.peg.1719

27. UDP-N-acetylglucosamine 2-epimerase (Abiotrophia_defectiva_ATCC_49176_UAG2E)
   Abiotrophia_defectiva_ATCC_49176_uacgam <-> Abiotrophia_defectiva_ATCC_49176_uacmam  (cytosol)
   Genes: 592010.4.peg.887 or 592010.4.peg.2998

28. UDP-N-acetylglucosamine 4-epimerase (Abiotrophia_defectiva_ATCC_49176_UAG4E)
   Abiotrophia_defectiva_ATCC_49176_uacgam <-> Abiotrophia_defectiva_ATCC_49176_udpacgal  (cytosol)
   Genes: 592010.4.peg.3049